A KEGG organism pathway
Organism: Corynebacterium pseudotuberculosis 3/99-5 (Prokaryotes > Bacteria > Actinomycetota > Corynebacterium)
Derived from the reference map by orthology, which does not show that the pathway is active here.

Genes
- Cp3995_1658: Single-strand binding protein [K03111]
- ssb1 (Cp3995_2094): Single-strand DNA-binding protein [K03111]
- recF (Cp3995_0003): Recombination protein F [K03629]
- recO (Cp3995_1563): DNA repair protein [K03584]
- recR (Cp3995_0148): Recombination protein recR [K06187]
- recA (Cp3995_1281): Recombinase A [K03553]
- polA (Cp3995_0945): DNA polymerase I [K02335; EC 2.7.7.7]
- ruvA (Cp3995_1199): Holliday junction ATP-dependent DNA helicase ruvA [K03550]
- ruvB (Cp3995_1198): Holliday junction ATP-dependent DNA helicase ruvB [K03551; EC 5.6.2.4]
- ruvC (Cp3995_1200): Crossover junction endodeoxyribonuclease ruvC [K01159; EC 3.1.21.10]
- recG (Cp3995_0934): ATP-dependent DNA helicase [K03655; EC 5.6.2.4]
- dnaE (Cp3995_1412): DNA polymerase III subunit alpha [K02337; EC 2.7.7.7]
- dnaN (Cp3995_0002): DNA polymerase III subunit beta [K02338; EC 2.7.7.7]
- dnaX (Cp3995_0146): DNA polymerase III subunit gamma/tau [K02343; EC 2.7.7.7]
- holA (Cp3995_1612): DNA polymerase III subunit delta [K02340; EC 2.7.7.7]
- dnaX (Cp3995_0230): DNA polymerase III subunit gamma/tau [K02341; EC 2.7.7.7]
- dnaQ1 (Cp3995_0158): DNA polymerase III subunit epsilon [K02342; EC 2.7.7.7]
- dnaQ2 (Cp3995_0881): DNA polymerase III subunit epsilon [K02342; EC 2.7.7.7]
- dnaQ3 (Cp3995_0913): DNA polymerase III subunit epsilon [K02342; EC 2.7.7.7]
- polC (Cp3995_1404): DNA polymerase III PolC [K02342; EC 2.7.7.7]
- priA (Cp3995_1145): Primosomal protein N [K04066; EC 5.6.2.4]

The pathway described above: Homologous recombination - Corynebacterium pseudotuberculosis 3/99-5
KEGG pathway cpl03440
Class: Genetic Information Processing > Replication and repair
